Phosphatidylcholine Biosynthesis PC(16:1(9Z)/20:2(11Z,14Z)) (SMP0070102, PW071118)

Organism: Mus musculus
Category: Metabolite Pathway / Metabolic
Propagated by homology from PW015217

Description
Phosphatidylcholines (PC) are a class of phospholipids that incorporate a phosphocholine headgroup into a diacylglycerol backbone. They are the most abundant phospholipid in eukaryotic cell membranes and has both structural and signalling roles. In eukaryotes, there exist two phosphatidylcholine biosynthesis pathways: the Kennedy pathway and the methylation pathway. The Kennedy pathway begins with the direct phosphorylation of free choline into phosphocholine followed by conversion into CDP-choline and subsequently phosphatidylcholine. It is the major synthesis route in animals. The methylation pathway involves the 3 successive methylations of phosphatidylethanolamine to form phosphatidylcholine. The first reaction of the Kennedy pathway involves the cytosol-localized enzyme choline/ethanolamine kinase catalyzing the conversion of choline into phosphocholine. Second, choline-phosphate cytidylyltransferase, localized to the endoplasmic reticulum membrane, catalyzes the conversion of phosphocholine to CDP-choline. Last, choline/ethanolaminephosphotransferase catalyzes phosphatidylcholine biosynthesis from CDP-choline. It requires either magnesium or manganese ions as cofactors. A parallel Kennedy pathway forms phosphatidylethanolamine from ethanolamine - the only difference being a different enzyme, ethanolamine-phosphate cytidylyltransferase, catalyzing the second step. Phosphatidylethanolamine is also synthesized from phosphatidylserine in the mitochondrial membrane by phosphatidylserine decarboxylase. Phosphatidylethanolamine funnels into the methylation pathway in which phosphatidylethanolamine N-methyltransferase (PEMT) then catalyzes three sequential N-methylation steps to convert phosphatidylethanolamine to phosphatidylcholine. PEMT uses S-adenosyl-L-methionine as a methyl donor.

Steps
1. PS(16:1(9Z)/20:2(11Z,14Z)) => PE(16:1(9Z)/20:2(11Z,14Z)) + Carbon dioxide; catalysed by Phosphatidylserine decarboxylase proenzyme, mitochondrial (Pisd)
2. Transport: PE(16:1(9Z)/20:2(11Z,14Z)) [Mitochondrial Inner Membrane] => PE(16:1(9Z)/20:2(11Z,14Z)) [Mitochondrial membrane]
3. Transport: PE(16:1(9Z)/20:2(11Z,14Z)) [Endoplasmic Reticulum Membrane] => PE(16:1(9Z)/20:2(11Z,14Z)) [Mitochondrial membrane]
4. PE(16:1(9Z)/20:2(11Z,14Z)) + S-Adenosylmethionine => S-Adenosylhomocysteine + PE-NMe(16:1(9Z)/20:2(11Z,14Z)); catalysed by Phosphatidylethanolamine N-methyltransferase (Pemt)
5. PE-NMe(16:1(9Z)/20:2(11Z,14Z)) + S-Adenosylmethionine => S-Adenosylhomocysteine + PE-NMe2(16:1(9Z)/20:2(11Z,14Z)); catalysed by Phosphatidylethanolamine N-methyltransferase (Pemt); EC 2.1.1.71
6. PE-NMe2(16:1(9Z)/20:2(11Z,14Z)) + S-Adenosylmethionine => S-Adenosylhomocysteine + PC(16:1(9Z)/20:2(11Z,14Z)); catalysed by Phosphatidylethanolamine N-methyltransferase (Pemt); EC 2.1.1.71
7. Transport: PC(16:1(9Z)/20:2(11Z,14Z)) [Endoplasmic Reticulum Membrane] => PC(16:1(9Z)/20:2(11Z,14Z)) [Mitochondrial membrane]
8. Ethanolamine + Adenosine triphosphate => Adenosine diphosphate + Hydrogen Ion + O-Phosphoethanolamine; catalysed by Choline kinase alpha (Chka); EC 2.7.1.82
9. Cytidine triphosphate + O-Phosphoethanolamine => CDP-Ethanolamine + Pyrophosphate; catalysed by Ethanolamine-phosphate cytidylyltransferase (Pcyt2); EC 2.7.7.14
10. DG(16:1(9Z)/20:2(11Z,14Z)/0:0) + CDP-Ethanolamine => Cytidine monophosphate + PE(16:1(9Z)/20:2(11Z,14Z)); catalysed by Choline/ethanolaminephosphotransferase 1 (Cept1)
11. Choline + Adenosine triphosphate => Adenosine diphosphate + Phosphorylcholine; catalysed by Choline kinase alpha (Chka)
12. Cytidine triphosphate + Phosphorylcholine => CDP-Choline + Pyrophosphate; catalysed by Choline-phosphate cytidylyltransferase A (Pcyt1a); EC 2.7.7.15
13. DG(16:1(9Z)/20:2(11Z,14Z)/0:0) + CDP-Choline => Cytidine monophosphate + Hydrogen Ion + PC(16:1(9Z)/20:2(11Z,14Z)); catalysed by Choline/ethanolaminephosphotransferase 1 (Cept1)

Proteins
Choline-phosphate cytidylyltransferase A (Pcyt1a, P49586); Ethanolamine-phosphate cytidylyltransferase (Pcyt2, Q922E4); Choline kinase alpha (Chka, O54804); Choline/ethanolaminephosphotransferase 1 (Cept1, Q8BGS7); Phosphatidylethanolamine N-methyltransferase (Pemt, Q61907); Phosphatidylserine decarboxylase proenzyme, mitochondrial (Pisd, Q8BSF4)

Metabolites
Adenosine diphosphate; Adenosine triphosphate; CDP-Choline; CDP-Ethanolamine; Carbon dioxide; Choline; Cytidine monophosphate; Cytidine triphosphate; DG(16:1(9Z)/20:2(11Z,14Z)/0:0); Ethanolamine; Hydrogen Ion; O-Phosphoethanolamine; PC(16:1(9Z)/20:2(11Z,14Z)); PE(16:1(9Z)/20:2(11Z,14Z)); PE-NMe(16:1(9Z)/20:2(11Z,14Z)); PE-NMe2(16:1(9Z)/20:2(11Z,14Z)); PS(16:1(9Z)/20:2(11Z,14Z)); Phosphorylcholine; Pyrophosphate; S-Adenosylhomocysteine; S-Adenosylmethionine

References
PMID 15489334, PMID 21183079, PMID 19468303, PMID 15161093, PMID 12693553